Lactobacillus delbrueckii subsp. jakobsenii ZN7a-9 = DSM 26046 (Tjmoutinho/Lactobacillus): Tryptophan metabolism
Organism: Lactobacillus delbrueckii subsp. jakobsenii
5 reactions and 2 genes.
The model file names no subsystems; reactions are grouped by the subsystem or pathway that their identifiers have in BiGG, VMH, KEGG or MetaCyc, so a group may be only a fragment of its pathway.

- CO2 + 5-Hydroxykynurenamine ⇌ H+ + 5-Hydroxykynurenine in the cytosol. 5-Hydroxykynurenamine decarboxy-lyase (EC 4.1.1.28), encoded by 1217420_._6_._peg_._802.
- L-Tryptophan + H+ → CO2 + Tryptamine in the cytosol. L-Tryptophan decarboxy-lyase (EC 4.1.1.105, 4.1.1.28), encoded by 1217420_._6_._peg_._802.
- H2O + NADP + 5-(2'-Formylethyl)-4,6-dihydroxypicolinate ⇌ NADPH + 2 H+ + 5-(2'-Carboxyethyl)-4,6-dihydroxypicolinate in the cytosol. rxn03366 (EC 1.2.1.-), encoded by 1217420_._6_._peg_._1514.
- H2O + NAD + 5-(2'-Formylethyl)-4,6-dihydroxypicolinate ⇌ NADH + 2 H+ + 5-(2'-Carboxyethyl)-4,6-dihydroxypicolinate in the cytosol. rxn03365 (EC 1.2.1.-), encoded by 1217420_._6_._peg_._1514.
- H+ + 5-Hydroxy-L-tryptophan ⇌ CO2 + Serotonin in the cytosol. 5-Hydroxy-L-tryptophan decarboxy-lyase (EC 4.1.1.28), encoded by 1217420_._6_._peg_._802.